# Cardiolipin Biosynthesis CL(16:0/18:0/19:0/19:0) (PW239854)

Organism: Homo sapiens
Category: Metabolic

## Description
Cardiolipin (CL) is an important component of the inner mitochondrial membrane where it constitutes about 20% of the total lipid composition. It is essential for the optimal function of numerous enzymes that are involved in mitochondrial energy metabolism (Wikipedia). Cardiolipin biosynthesis occurs mainly in the mitochondria, but there also exists an alternative synthesis route for CDP-diacylglycerol that takes place in the endoplasmic reticulum. This second route may supplement this pathway. All membrane-localized enzymes are coloured dark green in the image. First, dihydroxyacetone phosphate (or glycerone phosphate) from glycolysis is used by the cytosolic enzyme glycerol-3-phosphate dehydrogenase [NAD(+)] to synthesize sn-glycerol 3-phosphate. Second, the mitochondrial outer membrane enzyme glycerol-3-phosphate acyltransferase esterifies an acyl-group to the sn-1 position of sn-glycerol 3-phosphate to form 1-acyl-sn-glycerol 3-phosphate (lysophosphatidic acid or LPA). Third, the enzyme 1-acyl-sn-glycerol-3-phosphate acyltransferase converts LPA into phosphatidic acid (PA or 1,2-diacyl-sn-glycerol 3-phosphate) by esterifying an acyl-group to the sn-2 position of the glycerol backbone. PA is then transferred to the inner mitochondrial membrane to continue cardiolipin synthesis. Fourth, magnesium-dependent phosphatidate cytidylyltransferase catalyzes the conversion of PA into CDP-diacylglycerol. Fifth, CDP-diacylglycerol--glycerol-3-phosphate 3-phosphatidyltransferase synthesizes phosphatidylglycerophosphate (PGP). Sixth, phosphatidylglycerophosphatase and protein-tyrosine phosphatase dephosphorylates PGP to form phosphatidylglycerol (PG). Last, cardiolipin synthase catalyzes the synthesis of cardiolipin by transferring a phosphatidyl group from a second CDP-diacylglycerol to PG. It requires a divalent metal cation cofactor.

## Reactions among these elements
1. Dihydroxyacetone phosphate + NADH => Glycerol 3-phosphate + NAD; enzyme: Glycerol-3-phosphate dehydrogenase [NAD(+)], cytoplasmic (GPD1)
2. LysoPA(16:0/0:0) + Stearoyl-CoA => PA(16:0/18:0) + Coenzyme A; enzyme: 1-Acyl-sn-glycerol-3-phosphate acyltransferase epsilon (AGPAT5)
3. Cytidine triphosphate + PA(16:0/18:0) => Pyrophosphate + CDP-DG(16:0/18:0); enzyme: Phosphatidate cytidylyltransferase 2 (CDS2)
4. CDP-DG(16:0/18:0) + Glycerol 3-phosphate => PGP(16:0/18:0) + Cytidine monophosphate; enzyme: CDP-diacylglycerol--glycerol-3-phosphate 3-phosphatidyltransferase, mitochondrial (PGS1)

## Proteins
Glycerol-3-phosphate dehydrogenase [NAD(+)], cytoplasmic (GPD1, P21695); 1-Acyl-sn-glycerol-3-phosphate acyltransferase epsilon (AGPAT5, Q9NUQ2); Phosphatidate cytidylyltransferase 2 (CDS2, O95674); CDP-diacylglycerol--glycerol-3-phosphate 3-phosphatidyltransferase, mitochondrial (PGS1, Q32NB8); Phosphatidylglycerophosphatase and protein-tyrosine phosphatase 1 (PTPMT1, Q8WUK0); Cardiolipin synthase (CRLS1, Q9UJA2); Glycerol-3-phosphate acyltransferase

## Genes in the diagram
GPAM

## Metabolites
CDP-DG(16:0/18:0); CDP-DG(19:0/19:0); Coenzyme A; Cytidine monophosphate; Cytidine triphosphate; Dihydroxyacetone phosphate; Glycerol 3-phosphate; Hydrogen Ion; LysoPA(16:0/0:0); NAD; NADH; PA(16:0/18:0); PG(16:0/16:0); PGP(16:0/18:0); Phosphate; Pyrophosphate; Stearoyl-CoA; Water

## References
PMID 16678169, PMID 21173190, PMID 22409430, PMID 16460752